A KEGG organism pathway
Organism: Pseudomonas aeruginosa LESB58 (Prokaryotes > Bacteria > other Gammaproteobacteria > Pseudomonas)
Genes are placed on KEGG's reference pathway by orthology. The organism may not use every step.

Reactions:
- L-Tyrosine => L-Tyrosyl-tRNA(Tyr). ATP + L-Tyrosine + tRNA(Tyr) <=> AMP + Diphosphate + L-Tyrosyl-tRNA(Tyr) (R02918, EC 6.1.1.1). Catalysed by tyrosyl-tRNA synthetase: tyrZ (PLES_06471), tyrS (PLES_08331).
- L-Alanine => L-Alanyl-tRNA. ATP + L-Alanine + tRNA(Ala) <=> AMP + Diphosphate + L-Alanyl-tRNA (R03038, EC 6.1.1.7). Catalysed by alanyl-tRNA synthetase: alaS (PLES_44131).
- L-Arginine => L-Arginyl-tRNA(Arg). ATP + L-Arginine + tRNA(Arg) <=> AMP + Diphosphate + L-Arginyl-tRNA(Arg) (R03646, EC 6.1.1.19). Catalysed by arginyl-tRNA synthetase: argS (PLES_54411).
- L-Asparaginyl-tRNA(Asn) => L-Aspartyl-tRNA(Asn). L-Asparaginyl-tRNA(Asn) + L-Glutamate + Orthophosphate + ADP <=> L-Aspartyl-tRNA(Asn) + L-Glutamine + ATP + H2O (R04212, EC 6.3.5.6). Catalysed by aspartyl-tRNA(Asn)/glutamyl-tRNA(Gln) amidotransferase subunit A: gatA (PLES_48631); aspartyl-tRNA(Asn)/glutamyl-tRNA(Gln) amidotransferase subunit B: gatB (PLES_48641); aspartyl-tRNA(Asn)/glutamyl-tRNA(Gln) amidotransferase subunit C: gatC (PLES_48621).
- L-Cysteine => L-Cysteinyl-tRNA(Cys). ATP + L-Cysteine + tRNA(Cys) <=> AMP + Diphosphate + L-Cysteinyl-tRNA(Cys) (R03650, EC 6.1.1.16). Catalysed by cysteinyl-tRNA synthetase: cysS (PLES_35341).
- L-Glutamine => Glutaminyl-tRNA. ATP + L-Glutamine + tRNA(Gln) <=> AMP + Diphosphate + Glutaminyl-tRNA (R03652, EC 6.1.1.18). Catalysed by glutaminyl-tRNA synthetase: glnS (PLES_35351).
- Glutaminyl-tRNA => L-Glutamyl-tRNA(Gln). Glutaminyl-tRNA + L-Glutamate + Orthophosphate + ADP <=> L-Glutamyl-tRNA(Gln) + L-Glutamine + ATP + H2O (R03905, EC 6.3.5.7). Catalysed by aspartyl-tRNA(Asn)/glutamyl-tRNA(Gln) amidotransferase subunit A: gatA; aspartyl-tRNA(Asn)/glutamyl-tRNA(Gln) amidotransferase subunit B: gatB; aspartyl-tRNA(Asn)/glutamyl-tRNA(Gln) amidotransferase subunit C: gatC.
- Glycine => Glycyl-tRNA(Gly). ATP + Glycine + tRNA(Gly) <=> AMP + Diphosphate + Glycyl-tRNA(Gly) (R03654, EC 6.1.1.14). Catalysed by glycyl-tRNA synthetase alpha chain: glyQ (PLES_00081); glycyl-tRNA synthetase beta chain: glyS (PLES_00071).
- L-Histidine => L-Histidyl-tRNA(His). ATP + L-Histidine + tRNA(His) <=> AMP + Diphosphate + L-Histidyl-tRNA(His) (R03655, EC 6.1.1.21). Catalysed by histidyl-tRNA synthetase: hisS (PLES_11721).
- L-Isoleucine => L-Isoleucyl-tRNA(Ile). ATP + L-Isoleucine + tRNA(Ile) <=> AMP + Diphosphate + L-Isoleucyl-tRNA(Ile) (R03656, EC 6.1.1.5). Catalysed by isoleucyl-tRNA synthetase: ileS (PLES_49431).
- L-Leucine => L-Leucyl-tRNA. ATP + L-Leucine + tRNA(Leu) <=> AMP + Diphosphate + L-Leucyl-tRNA (R03657, EC 6.1.1.4). Catalysed by leucyl-tRNA synthetase: leuS (PLES_09881).
- L-Lysine => L-Lysyl-tRNA. ATP + L-Lysine + tRNA(Lys) <=> AMP + Diphosphate + L-Lysyl-tRNA (R03658, EC 6.1.1.6). Catalysed by lysyl-tRNA synthetase, class II: lysS (PLES_12841).
- L-Methionine => L-Methionyl-tRNA. ATP + L-Methionine + tRNA(Met) <=> AMP + Diphosphate + L-Methionyl-tRNA (R03659, EC 6.1.1.10). Catalysed by methionyl-tRNA synthetase: metG (PLES_15301).
- L-Methionyl-tRNA + 10-Formyltetrahydrofolate <=> Tetrahydrofolate + N-Formylmethionyl-tRNA (R03940, EC 2.1.2.9). Catalysed by methionyl-tRNA formyltransferase: fmt (PLES_00171).
- L-Phenylalanine => L-Phenylalanyl-tRNA(Phe). ATP + L-Phenylalanine + tRNA(Phe) <=> AMP + Diphosphate + L-Phenylalanyl-tRNA(Phe) (R03660, EC 6.1.1.20). Catalysed by phenylalanyl-tRNA synthetase alpha chain: pheS (PLES_23431); phenylalanyl-tRNA synthetase beta chain: pheT (PLES_23441).
- L-Proline => L-Prolyl-tRNA(Pro). ATP + L-Proline + tRNA(Pro) <=> AMP + Diphosphate + L-Prolyl-tRNA(Pro) (R03661, EC 6.1.1.15). Catalysed by prolyl-tRNA synthetase: proS (PLES_43581).
- L-Serine => L-Seryl-tRNA(Ser). ATP + L-Serine + tRNA(Ser) <=> AMP + Diphosphate + L-Seryl-tRNA(Ser) (R03662, EC 6.1.1.11). Catalysed by seryl-tRNA synthetase: serS (PLES_24931).
- L-Threonine => L-Threonyl-tRNA(Thr). ATP + L-Threonine + tRNA(Thr) <=> AMP + Diphosphate + L-Threonyl-tRNA(Thr) (R03663, EC 6.1.1.3). Catalysed by threonyl-tRNA synthetase: thrS (PLES_23391).
- L-Tryptophan => L-Tryptophanyl-tRNA(Trp). ATP + L-Tryptophan + tRNA(Trp) <=> AMP + Diphosphate + L-Tryptophanyl-tRNA(Trp) (R03664, EC 6.1.1.2). Catalysed by tryptophanyl-tRNA synthetase: trpS (PLES_48181).
- L-Valine => L-Valyl-tRNA(Val). ATP + L-Valine + tRNA(Val) <=> AMP + Diphosphate + L-Valyl-tRNA(Val) (R03665, EC 6.1.1.9). Catalysed by valyl-tRNA synthetase: valS (PLES_11401).
- L-Aspartate => L-Aspartyl-tRNA(Asp). tRNA(Asp) + L-Aspartate + ATP <=> L-Aspartyl-tRNA(Asp) + Diphosphate + AMP (R05577, EC 6.1.1.12). Catalysed by aspartyl-tRNA synthetase: aspS (PLES_43511).
- L-Glutamate => L-Glutamyl-tRNA(Glu). tRNA(Glu) + L-Glutamate + ATP <=> L-Glutamyl-tRNA(Glu) + Diphosphate + AMP (R05578, EC 6.1.1.17). Catalysed by glutamyl-tRNA synthetase: gltX (PLES_19251).
- L-Serine => L-Seryl-tRNA(Sec). ATP + L-Serine + tRNA(Sec) <=> AMP + Diphosphate + L-Seryl-tRNA(Sec) (R08218, EC 6.1.1.11). Catalysed by seryl-tRNA synthetase: serS.
- L-Seryl-tRNA(Sec) => L-Selenocysteinyl-tRNA(Sec). L-Seryl-tRNA(Sec) + Selenophosphoric acid <=> L-Selenocysteinyl-tRNA(Sec) + Orthophosphate (R08219, EC 2.9.1.1). Catalysed by L-seryl-tRNA(Ser) seleniumtransferase: selA (PLES_51921).

Other genes on the map:
- PLES_06474: tRNA-Ala [K14218]
- PLES_19252: tRNA-Ala [K14218]
- PLES_19254: tRNA-Ala [K14218]
- PLES_46604: tRNA-Ala [K14218]
- PLES_50754: tRNA-Ala [K14218]
- PLES_57644: tRNA-Ala [K14218]
- PLES_02592: tRNA-Arg [K14219]
- PLES_16922: tRNA-Arg [K14219]
- PLES_35325: tRNA-Arg [K14219]
- PLES_44102: tRNA-Arg [K14219]
- PLES_44103: tRNA-Arg [K14219]
- PLES_49642: tRNA-Arg [K14219]
- PLES_19192: tRNA-Asn [K14220]
- PLES_25293: tRNA-Asn [K14220]
- PLES_49254: tRNA-Asn [K14220]
- PLES_18043: tRNA-Asp [K14221]
- PLES_19653: tRNA-Asp [K14221]
- PLES_19654: tRNA-Asp [K14221]
- PLES_35222: tRNA-Asp [K14221]
- PLES_27122: tRNA-Cys [K14222]
- PLES_50552: tRNA-Gln [K14223]
- PLES_19253: tRNA-Glu [K14224]
- PLES_19255: tRNA-Glu [K14224]
- PLES_22452: tRNA-Glu [K14224]
- PLES_06503: tRNA-Gly [K14225]
- PLES_22453: tRNA-Gly [K14225]
- PLES_22454: tRNA-Gly [K14225]
- PLES_25292: tRNA-Gly [K14225]
- PLES_26042: tRNA-Gly [K14225]
- PLES_46152: tRNA-Gly [K14225]
- PLES_35322: tRNA-His [K14226]
- PLES_35324: tRNA-His [K14226]
- PLES_06473: tRNA-Ile [K14227]
- PLES_46605: tRNA-Ile [K14227]
- PLES_50755: tRNA-Ile [K14227]
- PLES_57645: tRNA-Ile [K14227]
- PLES_11492: tRNA-Leu [K14228]
- PLES_27232: tRNA-Leu [K14228]
- PLES_35323: tRNA-Leu [K14228]
- PLES_51313: tRNA-Leu [K14228]
- PLES_53232: tRNA-Leu [K14228]
- PLES_53233: tRNA-Leu [K14228]
- PLES_43372: tRNA-Lys [K14229]
- PLES_49242: tRNA-Lys [K14229]
- PLES_05712: tRNA-Met [K14230]
- PLES_43932: tRNA-Met [K14230]
- PLES_50592: tRNA-Met [K14230]
- PLES_51312: tRNA-Met [K14230]
- PLES_55402: tRNA-Phe [K14231]
- PLES_20282: tRNA-Pro [K14232]
- PLES_23462: tRNA-Pro [K14232]
- PLES_49243: tRNA-Pro [K14232]
- PLES_22112: tRNA-Ser [K14233]
- PLES_25012: tRNA-Ser [K14233]
- PLES_43112: tRNA-Ser [K14233]
- PLES_44104: tRNA-Ser [K14233]
- PLES_06504: tRNA-Thr [K14234]
- PLES_25294: tRNA-Thr [K14234]
- PLES_49052: tRNA-Thr [K14234]
- PLES_55512: tRNA-Thr [K14234]
- PLES_06512: tRNA-Trp [K14235]
- PLES_06502: tRNA-Tyr [K14236]
- PLES_18042: tRNA-Val [K14237]
- PLES_19652: tRNA-Val [K14237]
- PLES_22982: tRNA-Val [K14237]
- PLES_51862: tRNA-Sec [K14238]

Compounds on the reference map, across all species:
L-Glutamate; Glycine; L-Alanine; L-Lysine; L-Aspartate; L-Arginine; L-Glutamine; L-Serine; L-Methionine; L-Tryptophan; L-Phenylalanine; L-Tyrosine; L-Cysteine; Tetrahydrofolate; L-Leucine; L-Histidine; L-Proline; L-Asparagine; L-Valine; L-Threonine; 10-Formyltetrahydrofolate; L-Isoleucine; L-Alanyl-tRNA; O-Phospho-L-serine; L-Lysyl-tRNA; L-Leucyl-tRNA; L-Arginyl-tRNA(Arg); Glutaminyl-tRNA; Glycyl-tRNA(Gly); L-Methionyl-tRNA; L-Seryl-tRNA(Ser); L-Valyl-tRNA(Val); L-Prolyl-tRNA(Pro); L-Tyrosyl-tRNA(Tyr); L-Aspartyl-tRNA(Asp); L-Glutamyl-tRNA(Glu); L-Histidyl-tRNA(His); L-Threonyl-tRNA(Thr); L-Cysteinyl-tRNA(Cys); L-Isoleucyl-tRNA(Ile); N-Formylmethionyl-tRNA; L-Asparaginyl-tRNA(Asn); L-Phenylalanyl-tRNA(Phe); L-Tryptophanyl-tRNA(Trp); L-Glutamyl-tRNA(Gln); L-Aspartyl-tRNA(Asn); L-Seryl-tRNA(Sec); L-Selenocysteinyl-tRNA(Sec); L-Pyrrolysine; O-Phosphoseryl-tRNA(Sec); O-Phosphoseryl-tRNA(Cys); L-Pyrrolysyl-tRNA(Pyl)

The pathway described above: Aminoacyl-tRNA biosynthesis - Pseudomonas aeruginosa LESB58
KEGG pathway pag00970
Class: Genetic Information Processing > Translation

Related pathways:
- Alanine, aspartate and glutamate metabolism; Glycine, serine and threonine metabolism; Cysteine and methionine metabolism; Valine, leucine and isoleucine biosynthesis; Lysine biosynthesis; Arginine and proline metabolism; Histidine metabolism; Tryptophan metabolism; Phenylalanine, tyrosine and tryptophan biosynthesis
